HeriocheirGB1 (maureencarey/paradigm): Wood Ljungadhl Pathway
Organism: an organism or community that the file does not name
4 reactions.
The model file names no subsystems; reactions are grouped by the subsystem or pathway that their identifiers have in BiGG, VMH, KEGG or MetaCyc, so a group may be only a fragment of its pathway.

1. Formate Dehydrogenase(Ferredoxin dependent) (FDH7)
   CO2 + Ferredoxin (reduced form 4:2) + H+ → Ferredoxin (oxidized form 4:2) + Formate  (cytosol)

2. 5,10-methylenetetrahydrofolate reductase (Ferredoxin) Electron bifurcating (MTHFR5)
   Ferredoxin (oxidized form 4:2) + H+ + 5,10-Methylenetetrahydrofolate + 2 NADH → 5-Methyltetrahydrofolate + Ferredoxin (reduced form 4:2) + 2 NAD+  (cytosol)

3. Methyltetrahydrofolate:corrinoid/iron-sulfur protein methyltransferase (MeTr) (METR)
   5-Methyltetrahydrofolate + Corrinoid Iron sulfur protein → Methylcorrinoid iron sulfur protein + 5,6,7,8-Tetrahydrofolate  (cytosol)

4. CODH/Acetyl-CoA synthase (Wood-Ljundahl) (CODH_ACS)
   CO2 + CoA + Ferredoxin (reduced form 4:2) + H+ + Methylcorrinoid iron sulfur protein → Acetyl-CoA + Corrinoid Iron sulfur protein + Ferredoxin (oxidized form 4:2) + H2O  (cytosol)